AGORA2 Helicobacter pylori Shi169: N-glycan degradation
Organism: Helicobacter pylori Shi169
3 reactions and 3 genes.
Reactions are grouped by the subsystem they have in other AGORA2 strains.

1. CMP-N-acetylneuraminate:alpha-N-acetylneuraminyl-2,3-beta-D-galactoside alpha-2,8-N-acetylneuraminyltransferase
   CMP-N-acetyl-beta-neuraminate(2-) + alpha-N-acetylneuraminosyl-(2->3)-beta-D-galactosyl-(1->4)-beta-D-glucosylceramide(1-) <-> CMP + GD3 + proton  (cytoplasm)
   Genes: HPSH169_RS04590

2. CMP-N-acetylneuraminate:alpha-N-acetylneuraminyl-2,3-beta-D-galactoside alpha-2,8-N-acetylneuraminyltransferase
   alpha-N-Acetylneuraminyl-2,3-beta-D-galactosyl-R + CMP-N-acetyl-beta-neuraminate(2-) <-> alpha-N-Acetylneuraminyl-2,8-alpha-N-acetylneuraminyl-2,3-beta-D- galactosyl-R + CMP + proton  (cytoplasm)
   Genes: HPSH169_RS04590

3. UDP-alpha-D-galactose:D-galactosyl-(1->4)-beta-D-glucosyl-R 3-beta-galactosyltransferase
   D-Galactosyl-1,4-beta-D-glucosyl-R + UDP-D-galactose(2-) <-> D-Galactosyl-1,3-beta-D-galactosyl-1,4-beta-D-glucosyl-R + proton + UDP  (cytoplasm)
   Genes: WP_001142202.1 or HPSH169_RS04315